Lipopolysaccharide biosynthesis in Clostridiales bacterium UBA7273 / Firmicutes bacterium CAG:240 (metagenomic species pangenome msp_0106)
Subsystem of Gut microbiome atlas model msp_0106, a genome-scale metabolic model of Clostridiales bacterium UBA7273 / Firmicutes bacterium CAG:240 (metagenomic species pangenome msp_0106). It holds 5 reactions.
The model file names no subsystems; reactions are grouped by the subsystem or pathway that their identifiers have in BiGG, VMH, KEGG or MetaCyc, so a group may be only a fragment of its pathway.

1. 3-Deoxy-D-manno-octulosonate-8-phosphate 8-phosphohydrolase (rxn02404), EC 3.1.3.45
   H2O + 3-Deoxy-D-manno-octulosonate8-phosphate → Phosphate + H+ + KDO  (cytosol)

2. CTP:3-deoxy-D-manno-octulosonate cytidylyltransferase (rxn02405), EC 2.7.7.38
   CTP + KDO → PPi + CMP-KDO  (cytosol)

3. UDP-2,3-bis(3-hydroxytetradecanoyl)-beta-D-glucosamine:2,3-bis-(3- (rxn03159), EC 2.4.1.182
   UDP-2,3-bis(3-hydroxytetradecanoyl)glucosamine + Lipid X ⇌ UDP + Lipid A disaccharide  (cytosol)

4. ATP:2,3,2',3'-tetrakis(3-hydroxytetradecanoyl)-D-glucosaminyl-beta- (rxn03181), EC 2.7.1.130
   ATP + Lipid A disaccharide → ADP + Lipid IV(A)  (cytosol)

5. (R)-3-Hydroxytetradecanoly-[acyl-carrier-protein]:UDP-N-acetyl- (rxn06729), EC 2.3.1.129
   UDP-N-acetylglucosamine + HMA → UDP-3-O-(beta-hydroxymyristoyl)-N-acetylglucosamine + ACP  (cytosol)